A KEGG organism pathway
Organism: Lineus longissimus (bootlace worm) (Eukaryotes > Animals > other Protostomes > Ribbon worms)
Derived from the reference map by orthology, which does not show that the pathway is active here.

Reaction sequence 1:
1) Oxaloacetate + Acetyl-CoA => Citrate. Citrate + CoA <=> Acetyl-CoA + H2O + Oxaloacetate (R00351, EC 2.3.3.1). Catalysed by citrate synthase: 135500088.
2) Citrate => Isocitrate. Citrate <=> cis-Aconitate + H2O (R01325, EC 4.2.1.3). Catalysed by aconitate hydratase: 135495183, 135498578. Then: Isocitrate <=> cis-Aconitate + H2O (R01900, EC 4.2.1.3). Catalysed by aconitate hydratase: 135495183, 135498578. Alternatively: Citrate <=> Isocitrate (R01324, EC 4.2.1.3). Catalysed by aconitate hydratase: 135495183, 135498578.
3) Isocitrate => 2-Oxoglutarate. Isocitrate + NADP+ <=> Oxalosuccinate + NADPH + H+ (R01899, EC 1.1.1.42). Catalysed by isocitrate dehydrogenase: 135492229, 135502949. Then: Oxalosuccinate <=> 2-Oxoglutarate + CO2 (R00268, EC 1.1.1.42). Catalysed by isocitrate dehydrogenase: 135492229, 135502949. Alternatively: Isocitrate + NADP+ <=> 2-Oxoglutarate + CO2 + NADPH + H+ (R00267, EC 1.1.1.42). Catalysed by isocitrate dehydrogenase: 135492229, 135502949. Alternatively: Isocitrate + NAD+ <=> 2-Oxoglutarate + CO2 + NADH + H+ (R00709, EC 1.1.1.41). Catalysed by isocitrate dehydrogenase (NAD+): 135489564, 135490797, 135499611.

Further reactions:
- 3-Methyl-2-oxobutanoic acid <=> L-Valine. L-Valine + 2-Oxoglutarate <=> 3-Methyl-2-oxobutanoic acid + L-Glutamate (R01214, EC 2.6.1.42). Catalysed by branched-chain amino acid aminotransferase: 135492442.
- (S)-3-Methyl-2-oxopentanoic acid <=> L-Isoleucine. L-Isoleucine + 2-Oxoglutarate <=> (S)-3-Methyl-2-oxopentanoic acid + L-Glutamate (R02199, EC 2.6.1.42). Catalysed by branched-chain amino acid aminotransferase: 135492442.
- N-Acetylornithine => L-Ornithine. N-Acetylornithine + H2O <=> Acetate + L-Ornithine (R00669, EC 3.5.1.14). Catalysed by aminoacylase: 135491406.
- 2-Oxoglutarate <=> L-Glutamate. L-Alanine + 2-Oxoglutarate <=> Pyruvate + L-Glutamate (R00258, EC 2.6.1.2). Catalysed by alanine transaminase: 135495802.
- Links 2-Oxoglutarate + L-Phenylalanine and L-Glutamate + Phenylpyruvate. L-Phenylalanine + 2-Oxoglutarate <=> Phenylpyruvate + L-Glutamate (R00694, EC 2.6.1.1). Catalysed by aspartate aminotransferase, cytoplasmic: 135489223, 135497942; aspartate aminotransferase, mitochondrial: 135495655.
- Links 2-Oxoglutarate + L-Tyrosine and L-Glutamate + 3-(4-Hydroxyphenyl)pyruvate. L-Tyrosine + 2-Oxoglutarate <=> 3-(4-Hydroxyphenyl)pyruvate + L-Glutamate (R00734, EC 2.6.1.1). Catalysed by aspartate aminotransferase, cytoplasmic: 135489223, 135497942; aspartate aminotransferase, mitochondrial: 135495655.
- 2-Oxoglutarate => Succinyl-CoA. 2-Oxoglutarate + CoA + NAD+ <=> Succinyl-CoA + CO2 + NADH + H+ (R08549, EC 1.2.1.105). Catalysed by 2-oxoglutarate dehydrogenase E1 component: 135488960; dihydrolipoyl dehydrogenase: 135490629; 2-oxoglutarate dehydrogenase E2 component (dihydrolipoamide succinyltransferase): 135485529.
- 2-Oxoadipate => Glutaryl-CoA. 2-Oxoadipate + CoA + NAD+ <=> Glutaryl-CoA + CO2 + NADH + H+ (R01933, EC 1.2.1.-). Catalysed by dihydrolipoyl dehydrogenase: 135490629; 2-oxoglutarate dehydrogenase E2 component (dihydrolipoamide succinyltransferase): 135485529; 2-oxoadipate dehydrogenase E1 component: 135484682.
- 2-Oxoadipate <=> L-2-Aminoadipate. L-2-Aminoadipate + 2-Oxoglutarate <=> 2-Oxoadipate + L-Glutamate (R01939, EC 2.6.1.39). Catalysed by kynurenine/2-aminoadipate aminotransferase: 135493304.
- Pyruvate => Acetyl-CoA. Pyruvate + CoA + NAD+ <=> Acetyl-CoA + CO2 + NADH + H+ (R00209, EC 1.2.1.104). Catalysed by pyruvate dehydrogenase E1 component subunit alpha: 135494500; pyruvate dehydrogenase E1 component subunit beta: 135490758; dihydrolipoyl dehydrogenase: 135490629; pyruvate dehydrogenase E2 component (dihydrolipoyllysine-residue acetyltransferase): 135502897.
- 3-Methyl-2-oxobutanoic acid => 2-Methylpropanoyl-CoA. 3-Methyl-2-oxobutanoic acid + CoA + NAD+ <=> 2-Methylpropanoyl-CoA + CO2 + NADH + H+ (R01210, EC 1.2.1.25). Catalysed by 2-oxoisovalerate dehydrogenase E1 component subunit alpha: 135484676; 2-oxoisovalerate dehydrogenase E1 component subunit beta: 135488404; dihydrolipoyl dehydrogenase: 135490629; 2-oxoisovalerate dehydrogenase E2 component (dihydrolipoyl transacylase): 135486610.
- 2-Oxobutanoate <=> (S)-2-Aminobutanoate. (S)-2-Aminobutanoate + 2-Oxoglutarate <=> 2-Oxobutanoate + L-Glutamate (R10991, EC 2.6.1.42). Catalysed by branched-chain amino acid aminotransferase: 135492442.
- 2-Oxobutanoate <=> (S)-2-Aminobutanoate. L-Alanine + 2-Oxobutanoate <=> Pyruvate + (S)-2-Aminobutanoate (R10992, EC 2.6.1.44). Catalysed by alanine-glyoxylate transaminase / (R)-3-amino-2-methylpropionate-pyruvate transaminase: 135495454.
- (S)-3-Methyl-2-oxopentanoic acid => (S)-2-Methylbutanoyl-CoA. (S)-3-Methyl-2-oxopentanoic acid + CoA + NAD+ <=> (S)-2-Methylbutanoyl-CoA + CO2 + NADH + H+ (R03171, EC 1.2.1.25). Catalysed by 2-oxoisovalerate dehydrogenase E1 component subunit alpha: 135484676; 2-oxoisovalerate dehydrogenase E1 component subunit beta: 135488404; dihydrolipoyl dehydrogenase: 135490629; 2-oxoisovalerate dehydrogenase E2 component (dihydrolipoyl transacylase): 135486610.
- Oxaloacetate <=> L-Aspartate. L-Aspartate + 2-Oxoglutarate <=> Oxaloacetate + L-Glutamate (R00355, EC 2.6.1.1). Catalysed by aspartate aminotransferase, cytoplasmic: 135489223, 135497942; aspartate aminotransferase, mitochondrial: 135495655.
- 4-Methyl-2-oxopentanoate <=> L-Leucine. L-Leucine + 2-Oxoglutarate <=> 4-Methyl-2-oxopentanoate + L-Glutamate (R01090, EC 2.6.1.42). Catalysed by branched-chain amino acid aminotransferase: 135492442.
- 4-Methyl-2-oxopentanoate => 3-Methylbutanoyl-CoA. 4-Methyl-2-oxopentanoate + CoA + NAD+ <=> 3-Methylbutanoyl-CoA + CO2 + NADH + H+ (R01651, EC 1.2.1.25). Catalysed by 2-oxoisovalerate dehydrogenase E1 component subunit alpha: 135484676; 2-oxoisovalerate dehydrogenase E1 component subunit beta: 135488404; dihydrolipoyl dehydrogenase: 135490629; 2-oxoisovalerate dehydrogenase E2 component (dihydrolipoyl transacylase): 135486610.
- L-Alanine <=> Pyruvate. L-Alanine + Glyoxylate <=> Pyruvate + Glycine (R00369, EC 2.6.1.44). Catalysed by alanine-glyoxylate transaminase / (R)-3-amino-2-methylpropionate-pyruvate transaminase: 135495454; alanine-glyoxylate transaminase / serine-glyoxylate transaminase / serine-pyruvate transaminase: 135497038.
- Links 2-Oxo-5-methylthiopentanoic acid and Homomethionine. 2-Oxo-5-methylthiopentanoic acid + L-Amino acid <=> Homomethionine + 2-Oxo acid (R08622, EC 2.6.1.-). Catalysed by branched-chain amino acid aminotransferase: 135492442.
- Links 2-Oxo-6-methylthiohexanoic acid and Dihomomethionine. 2-Oxo-6-methylthiohexanoic acid + L-Amino acid <=> Dihomomethionine + 2-Oxo acid (R08626, EC 2.6.1.-). Catalysed by branched-chain amino acid aminotransferase: 135492442.

This pathway is 2-Oxocarboxylic acid metabolism - Lineus longissimus (bootlace worm).
KEGG pathway llon01210
Class: Pathway map

2-Oxocarboxylic acids, also called 2-oxo acids and alpha-keto acids, are the most elementary set of metabolites that includes pyruvate (2-oxopropanoate), 2-oxobutanoate, oxaloacetate (2-oxosuccinate) and 2-oxoglutarate. This diagram illustrates the architecture of chain extension and modification reaction modules for 2-oxocarboxylic acids. The chain extension module RM001 is a tricarboxylic pathway where acetyl-CoA derived carbon is used to extend the chain length by one. The chain modification modules RM002 (including RM032) and RM033, together with a reductive amination step (RC00006 or RC00036), generate basic and branched-chain amino acids, respectively. The modification module RM030 is used in the biosynthesis of glucosinolates, a class of plant secondary metabolites, for conversion to oxime followed by addition of thio-glucose moiety. Furthermore, the chain extension from 2-oxoadipate to 2-oxosuberate is followed by coenzyme B biosynthesis in methonogenic archaea.

Modules complete in this genome:
- Lysine degradation, lysine => saccharopine => acetoacetyl-CoA (M00032)
- Citrate cycle, first carbon oxidation, oxaloacetate => 2-oxoglutarate (M00010)
- Citrate cycle, second carbon oxidation, 2-oxoglutarate => oxaloacetate (M00011)
- Pyruvate oxidation, pyruvate => acetyl-CoA (M00307)
